AGORA2 Klebsiella pneumoniae 1162281: Alanine and aspartate metabolism
Organism: Klebsiella pneumoniae 1162281
14 reactions and 28 genes.
Reactions are grouped by the subsystem they have in other AGORA2 strains.

1. Alanine glyoxylate aminotransferase (irreversible) (AGTi), EC 2.6.1.44
   L-alanine + glyoxylate → Glycine + Pyruvate  (cytoplasm)
   Genes: kp1162281_RS09530 and kp1162281_RS09530

2. Alanine Racemase (ALAR), EC 5.1.1.1
   L-alanine ⇌ D-alanine  (cytoplasm)
   Genes: 1037908.3.455.peg or 1037908.3.1976.peg

3. D-alanine--D-alanine ligase (EC 6.3.2.4) (ALAALA)
   2 D-alanine + ATP → ADP + D-Alanyl-D-alanine + H+ + phosphate  (cytoplasm)

4. D-Amino acid dehydrogenase (DAAD), EC 1.4.99.1
   D-alanine + FAD + H2O → FADH2 + Ammonium + Pyruvate  (cytoplasm)
   Genes: WP_004175465.1 or kp1162281_RS10210 or kp1162281_RS21950

5. N-Acetyl-L-Aspartate Amidohydrolase (NACASPAH), EC 3.5.1.15
   N-acetyl-L-aspartate(2-) + H2O → Acetate + L-aspartate  (cytoplasm)
   Genes: kp1162281_RS17725 or WP_002898927.1

6. Argininosuccinate Synthase (ARGSS), EC 6.3.4.5
   L-aspartate + ATP + L-citrulline → AMP + N(omega)-(L-Arginino)succinate + H+ + Diphosphate  (cytoplasm)
   Genes: 1037908.3.1215_23.peg

7. Argininosuccinate Lyase (ARGSL), EC 4.3.2.1
   N(omega)-(L-Arginino)succinate ⇌ L-arginine + Fumarate  (cytoplasm)
   Genes: 1037908.3.3356_25.peg or 1037908.3.4106_26.peg

8. Asparagine Synthase (Glutamine-Hydrolysing) (ASNS1), EC 6.3.5.4
   L-aspartate + ATP + L-glutamine + H2O → AMP + L-asparagine + L-glutamate + H+ + Diphosphate  (cytoplasm)
   Genes: 1037908.3.2757_11.peg

9. L Aspartate ammonia ligase ADP forming (ASPNH4L)
   L-aspartate + ATP + Ammonium ⇌ ADP + L-asparagine + H+ + phosphate  (cytoplasm)
   Genes: kp1162281_RS07310

10. L-Asparagine:hydroxylamine gamma-aspartyltransferase (HAGAT)
   L-asparagine + H+ + Hydroxylamine ⇌ L-Aspartylhydroxamate + Ammonium  (cytoplasm)
   Genes: WP_004147414.1 or WP_002894943.1

11. L-Asparagine Amidohydrolase / Cyanoamino Acid Metabolism / Nitrogen Metabolism Ec:3.5.1.1 Ec:3.5.1.38 (r0127)
   L-asparagine + H2O → L-aspartate + Ammonium  (cytoplasm)
   Genes: 1037908.3.3383_15.peg or 1037908.3.3423_16.peg

12. asparagine synthetase (ASNS2), EC 6.3.1.1
   L-aspartate + ATP + Ammonium → AMP + L-asparagine + H+ + Diphosphate  (cytoplasm)
   Genes: 1037908.3.2897.peg

13. L-aspartase (ASPT), EC 4.3.1.1
   L-aspartate → Fumarate + Ammonium  (cytoplasm)
   Genes: kp1162281_RS01955 or WP_002885424.1

14. Aspartate Transaminase (ASPTA), EC 2.6.1.1
   2-Oxoglutarate + L-aspartate ⇌ L-glutamate + Oxaloacetate  (cytoplasm)
   Genes: 1037908.3.1036.peg or 1037908.3.1419.peg or 1037908.3.2301.peg or 1037908.3.2524.peg or 1037908.3.2543.peg or 1037908.3.35.peg or 1037908.3.3956.peg or 1037908.3.826.peg

Genes: kp1162281_RS09530, 1037908.3.455.peg, 1037908.3.1976.peg, 1037908.3.3356_25.peg, 1037908.3.4106_26.peg, 1037908.3.1215_23.peg, 1037908.3.2757_11.peg, 1037908.3.2897.peg, kp1162281_RS07310, kp1162281_RS01955, WP_002885424.1, 1037908.3.1036.peg, 1037908.3.1419.peg, 1037908.3.2301.peg, 1037908.3.2524.peg, 1037908.3.2543.peg, 1037908.3.35.peg, 1037908.3.3956.peg, 1037908.3.826.peg, WP_004175465.1, kp1162281_RS10210, kp1162281_RS21950, WP_004147414.1, WP_002894943.1, kp1162281_RS17725, WP_002898927.1, 1037908.3.3383_15.peg, 1037908.3.3423_16.peg